Cell Envelope Biosynthesis in an organism or community that the file does not name
Subsystem of SRR9222310.asm1 (Gibbons-Lab/2021_microbiome_course_data), a genome-scale metabolic model of an organism or community that the file does not name. It holds 43 reactions and 23 genes.
The model file names no subsystems; reactions are grouped by the subsystem or pathway that their identifiers have in BiGG, VMH, KEGG or MetaCyc, so a group may be only a fragment of its pathway.

- (R)-3-Hydroxyoctanoyl-[acyl-carrier protein] → H2O + Trans-Oct-2-enoyl-[acyl-carrier protein] in the cytosol. 3-hydroxyacyl-[acyl-carrier-protein] dehydratase (n-C8:0) (EC 2.3.1.-, 2.3.1.85, 2.3.1.86, 4.2.1.58, 4.2.1.59, 4.2.1.61), encoded by k141_68_18.
- H+ + NADH + Trans-Oct-2-enoyl-[acyl-carrier protein] → NAD+ + Octanoyl-ACP (n-C8:0ACP) in the cytosol. Enoyl-[acyl-carrier-protein] reductase (NADH) (n-C8:0) (EC 2.3.1.-), encoded by k141_68_13.
- H2O + Octanoyl-ACP (n-C8:0ACP) → Acyl carrier protein + H+ + Octanoate (n-C8:0) in the cytosol. Fatty-acyl-ACP hydrolase (EC 3.1.2.21), no gene assigned.
- Acyl carrier protein + ATP + Tetradecenoate (n-C14:1) → AMP + Diphosphate + Cis-tetradec-7-enoyl-[acyl-carrier protein] (n-C14:1) in the cytosol. Acyl-[acyl-carrier-protein] synthetase  (n-C14:1) (EC 6.2.1.20), encoded by k141_10_8 or k141_28_46.
- Acyl carrier protein + ATP + Hexadecenoate (n-C16:1) → AMP + Cis-hexadec-9-enoyl-[acyl-carrier protein] (n-C16:1) + Diphosphate in the cytosol. Acyl-[acyl-carrier-protein] synthetase  (n-C16:1), encoded by k141_10_8 or k141_28_46.
- Acyl carrier protein + ATP + Dodecanoate (n-C12:0) → AMP + Dodecanoyl-ACP (n-C12:0ACP) + Diphosphate in the cytosol. Acyl-[acyl-carrier-protein] synthetase  (n-C12:0) (EC 6.2.1.), encoded by k141_10_8 or k141_28_46.
- Acyl carrier protein + ATP + Octanoate (n-C8:0) → AMP + Octanoyl-ACP (n-C8:0ACP) + Diphosphate in the cytosol. Acyl-[acyl-carrier-protein] synthetase  (n-C8:0) (EC 6.2.1.), encoded by k141_10_8 or k141_28_46.
- 2 D-Alanine + ATP ⇌ ADP + D-Alanyl-D-alanine + H+ + Phosphate in the cytosol. D-alanine-D-alanine ligase (reversible) (EC 6.3.2.4), encoded by k141_54_133.
- D-Alanyl-D-alanine + ATP + UDP-N-acetylmuramoyl-L-alanyl-D-gamma-glutamyl-meso-2,6-diaminopimelate → ADP + H+ + Phosphate + UDP-N-acetylmuramoyl-L-alanyl-D-glutamyl-meso-2,6-diaminopimeloyl-D-alanyl-D-alanine in the cytosol. UDP-N-acetylmuramoyl-L-alanyl-D-glutamyl-meso-2,6-diaminopimeloyl-D-alanyl-D-alanine synthetase (EC 6.3.2.10), encoded by k141_54_141.
- Undecaprenyl phosphate + UDP-N-acetylmuramoyl-L-alanyl-D-glutamyl-meso-2,6-diaminopimeloyl-D-alanyl-D-alanine → Undecaprenyl-diphospho-N-acetylmuramoyl-L-alanyl-D-glutamyl-meso-2,6-diaminopimeloyl-D-alanyl-D-alanine + UMP in the cytosol. Phospho-N-acetylmuramoyl-pentapeptide-transferase (meso-2,6-diaminopimelate) (EC 2.7.8.13), encoded by k141_54_16.
- UDP-N-acetyl-D-glucosamine + Undecaprenyl-diphospho-N-acetylmuramoyl-L-alanyl-D-glutamyl-meso-2,6-diaminopimeloyl-D-alanyl-D-alanine → H+ + Undecaprenyl-diphospho-N-acetylmuramoyl-(N-acetylglucosamine)-L-ala-D-glu-meso-2,6-diaminopimeloyl-D-ala-D-ala + UDP in the cytosol. UDP-N-acetylglucosamine-N-acetylmuramyl-(pentapeptide)pyrophosphoryl-undecaprenol N-acetylglucosamine transferase (EC 2.4.1.227), encoded by k141_68_370.
- ATP [cytosol] + CoA [cytosol] + Dodecanoate (n-C12:0) [periplasm] + H+ [periplasm] → AMP [cytosol] + Dodecanoyl-CoA (n-C12:0CoA) [cytosol] + H+ [cytosol] + Diphosphate [cytosol]. Fatty-acid-CoA ligase (dodecanoate transport via vectoral Co-A coupling), encoded by k141_28_46.
- Dodecanoyl-CoA (n-C12:0CoA) + H2O → CoA + Dodecanoate (n-C12:0) + H+ in the cytosol. Fatty-acid-CoA thioesterase (dodecanoate) (EC 3.1.2.2), no gene assigned.
- ATP [cytosol] + CoA [cytosol] + H+ [periplasm] + Tetradecanoate (n-C14:0) [periplasm] → AMP [cytosol] + H+ [cytosol] + Diphosphate [cytosol] + Tetradecanoyl-CoA (n-C14:0CoA) [cytosol]. Fatty-acid-CoA ligase (tetradecanoate transport via vectoral Co-A coupling), encoded by k141_28_46.
- H2O + Tetradecanoyl-CoA (n-C14:0CoA) → CoA + H+ + Tetradecanoate (n-C14:0) in the cytosol. Fatty-acid-CoA thioesterase (tetradecanoate) (EC 3.1.2.2), no gene assigned.
- ATP [cytosol] + CoA [cytosol] + H+ [periplasm] + Tetradecenoate (n-C14:1) [periplasm] → AMP [cytosol] + H+ [cytosol] + Diphosphate [cytosol] + Tetradecenoyl-CoA (n-C14:1CoA) [cytosol]. Fatty-acid-CoA ligase (tetradecenoate transport via vectoral Co-A coupling), encoded by k141_28_46.
- H2O + Tetradecenoyl-CoA (n-C14:1CoA) → CoA + H+ + Tetradecenoate (n-C14:1) in the cytosol. Fatty-acid-CoA thioesterase (tetradecenoate), no gene assigned.
- ATP [cytosol] + CoA [cytosol] + H+ [periplasm] + Hexadecanoate (n-C16:0) [periplasm] → AMP [cytosol] + H+ [cytosol] + Palmitoyl-CoA (n-C16:0CoA) [cytosol] + Diphosphate [cytosol]. Fatty-acid-CoA ligase (hexadecanoate transport via vectoral Co-A coupling), encoded by k141_28_46.
- H2O + Palmitoyl-CoA (n-C16:0CoA) → CoA + H+ + Hexadecanoate (n-C16:0) in the cytosol. Fatty-acid-CoA thioesterase (hexadecanoate) (EC 3.1.2.2, 3.1.2.22), no gene assigned.
- ATP [cytosol] + CoA [cytosol] + H+ [periplasm] + Hexadecenoate (n-C16:1) [periplasm] → AMP [cytosol] + H+ [cytosol] + Hexadecenoyl-CoA (n-C16:1CoA) [cytosol] + Diphosphate [cytosol]. Fatty-acid-CoA ligase (hexadecenoate transport via vectoral Co-A coupling), encoded by k141_28_46.
- H2O + Hexadecenoyl-CoA (n-C16:1CoA) → CoA + H+ + Hexadecenoate (n-C16:1) in the cytosol. Fatty-acid-CoA thioesterase (hexadecenoate), no gene assigned.
- ATP [cytosol] + CoA [cytosol] + H+ [periplasm] + Octadecanoate (n-C18:0) [periplasm] → AMP [cytosol] + H+ [cytosol] + Diphosphate [cytosol] + Stearoyl-CoA (n-C18:0CoA) [cytosol]. Fatty-acid-CoA ligase (octadecanoate transport via vectoral Co-A coupling), encoded by k141_28_46.
- H2O + Stearoyl-CoA (n-C18:0CoA) → CoA + H+ + Octadecanoate (n-C18:0) in the cytosol. Fatty-acid-CoA thioesterase (octadecanoate) (EC 3.1.2.2), no gene assigned.
- ATP [cytosol] + CoA [cytosol] + H+ [periplasm] + Octadecenoate (n-C18:1) [periplasm] → AMP [cytosol] + H+ [cytosol] + Octadecenoyl-CoA (n-C18:1CoA) [cytosol] + Diphosphate [cytosol]. Fatty-acid-CoA ligase (octadecenoate transport via vectoral Co-A coupling), encoded by k141_28_46.
- H2O + Octadecenoyl-CoA (n-C18:1CoA) → CoA + H+ + Octadecenoate (n-C18:1) in the cytosol. Fatty-acid-CoA thioesterase (octadecenoate), no gene assigned.
- ATP [cytosol] + CoA [cytosol] + H+ [periplasm] + Hexanoate (n-C6:0) [periplasm] → AMP [cytosol] + H+ [cytosol] + Hexanoyl-CoA (n-C6:0CoA) [cytosol] + Diphosphate [cytosol]. Fatty-acid-CoA ligase (hexanoate transport via vectoral Co-A coupling), encoded by k141_28_46.
- H2O + Hexanoyl-CoA (n-C6:0CoA) → CoA + H+ + Hexanoate (n-C6:0) in the cytosol. Fatty-acid-CoA thioesterase (hexanoate), no gene assigned.
- Acetyl-CoA + D-Glucosamine 1-phosphate → N-Acetyl-D-glucosamine 1-phosphate + CoA + H+ in the cytosol. Glucosamine-1-phosphate N-acetyltransferase (EC 2.3.1.157, 2.3.1.4), encoded by k141_68_180.
- N-Acetyl-D-glucosamine 1-phosphate + H+ + UTP → Diphosphate + UDP-N-acetyl-D-glucosamine in the cytosol. UDP-N-acetylglucosamine diphosphorylase (EC 2.7.7.23), encoded by k141_68_180.
- Phosphoenolpyruvate + UDP-N-acetyl-D-glucosamine → Phosphate + UDP-N-acetyl-3-O-(1-carboxyvinyl)-D-glucosamine in the cytosol. UDP-N-acetylglucosamine 1-carboxyvinyltransferase (EC 2.5.1.7), encoded by k141_33_7 or k141_59_4.
- H+ + NADPH + UDP-N-acetyl-3-O-(1-carboxyvinyl)-D-glucosamine → NADP+ + UDP-N-acetylmuramate in the cytosol. UDP-N-acetylenolpyruvoylglucosamine reductase (EC 1.3.1.98), encoded by k141_33_37.
- L-Alanine + ATP + UDP-N-acetylmuramate → ADP + H+ + Phosphate + UDP-N-acetylmuramoyl-L-alanine in the cytosol. UDP-N-acetylmuramoyl-L-alanine synthetase (EC 6.3.2.8), encoded by k141_46_23 or k141_68_369.
- ATP + D-Glutamate + UDP-N-acetylmuramoyl-L-alanine → ADP + H+ + Phosphate + UDP-N-acetylmuramoyl-L-alanyl-D-glutamate in the cytosol. UDP-N-acetylmuramoyl-L-alanyl-D-glutamate synthetase (EC 6.3.2.9), encoded by k141_68_369.
- Meso-2,6-Diaminoheptanedioate + ATP + UDP-N-acetylmuramoyl-L-alanyl-D-glutamate → ADP + H+ + Phosphate + UDP-N-acetylmuramoyl-L-alanyl-D-gamma-glutamyl-meso-2,6-diaminopimelate in the cytosol. UDP-N-acetylmuramoyl-L-alanyl-D-glutamyl-meso-2,6-diaminopimelate synthetase (EC 6.3.2.13), encoded by k141_24_66 or k141_54_141.
- D-Glucose 1-phosphate + H+ + UTP → Diphosphate + UDPglucose in the cytosol. UTP-glucose-1-phosphate uridylyltransferase (irreversible) (EC 2.7.7.64, 2.7.7.9), encoded by k141_50_30 or k141_68_409.
- D-Fructose 6-phosphate + L-Glutamine → D-Glucosamine 6-phosphate + L-Glutamate in the cytosol. Glutamine-fructose-6-phosphate transaminase (EC 2.6.1.16), encoded by k141_28_97.
- D-Glucosamine 1-phosphate ⇌ D-Glucosamine 6-phosphate in the cytosol. Phosphoglucosamine mutase (EC 5.4.2.10), encoded by k141_68_402.
- D-Glutamate ⇌ L-Glutamate in the cytosol. Glutamate racemase (EC 5.1.1.3), encoded by k141_46_10.
- GDP + H+ + D-Mannose 1-phosphate → GDP-D-mannose + Phosphate in the cytosol. Mannose-1-phosphate guanylyltransferase (GDP) (EC 2.7.7.22), encoded by k141_68_409.
- GDP-D-mannose + H2O → GDP + H+ + D-Mannose in the cytosol. GDP-mannose mannosyl hydrolase, no gene assigned.
- H2O + 1D-myo-Inositol 1-phosphate → Myo-Inositol + Phosphate in the cytosol. Myo-inositol 1-phosphatase (EC 3.1.3.25), encoded by k141_71_14.
- H2O + Undecaprenyl diphosphate → H+ + Phosphate + Undecaprenyl phosphate in the cytosol. Undecaprenyl-diphosphatase, encoded by k141_24_6 or k141_47_19.
- H2O + Undecaprenyl diphosphate → H+ + Phosphate + Undecaprenyl phosphate in the extracellular space. Undecaprenyl-diphosphatase (periplasm), encoded by k141_47_19.

Genes: k141_68_18, k141_10_8, k141_28_46, k141_54_133, k141_68_13, k141_68_180, k141_50_30, k141_68_409, k141_28_97, k141_46_10, k141_71_14, k141_54_16, k141_68_402, k141_24_66, k141_54_141, k141_33_7, k141_59_4, k141_68_370, k141_68_369, k141_46_23, k141_33_37, k141_24_6, k141_47_19